Nucleotide interconversion in Lactobacillus paracasei subsp tolerans Lpl7
Subsystem of AGORA2 Lactobacillus paracasei subsp tolerans Lpl7, a genome-scale metabolic model of Lactobacillus paracasei subsp tolerans Lpl7, version 2.01. It holds 66 reactions and 54 genes.
Reactions are grouped by the subsystem they have in other AGORA2 strains.

reaction | equation | compartment | EC | gene rule | PMID
23PDE2: 2,3-Cyclic UMP 3-nucleotidohydrolase | 2,3-cyclic UMP(1-) + H2O -> 3-UMP(2-) + H+ | cytoplasm | 3.1.4.16 | WP_016372989.1 or LPL7_RS13785 | -
23PDE4: 2,3-Cyclic CMP 3-nucleotidohydrolase | 2,3-Cyclic CMP + H2O -> 3-cmp + H+ | cytoplasm | 3.1.4.16 | LPL7_RS13785 or WP_016372989.1 | -
23PDE7: 2,3-Cyclic AMP 3-nucleotidohydrolase | 2,3-Cyclic AMP + H2O -> 3-AMP(2-) + H+ | cytoplasm | 3.1.4.16 | WP_016372989.1 or LPL7_RS13785 | -
23PDE9: 2,3-Cyclic GMP 3-nucleotidohydrolase | 2,3-Cyclic GMP + H2O -> 3-GMP + H+ | cytoplasm | 3.1.4.16 | LPL7_RS13785 or WP_016372989.1 | -
ADK1: Adenylate Kinase | AMP + ATP <-> 2 ADP | cytoplasm | 2.7.4.3 | 1256230.3.2095_17.peg | -
ADK2: adenylate kinase (Inorganic triphosphate) | AMP + triphosphate(5-) <-> ADP + Diphosphate | cytoplasm | 2.7.4.3 | LPL7_RS04485 or WP_003567523.1 | -
ADK3: Adentylate Kinase (GTP) | AMP + GTP <-> ADP + GDP | cytoplasm | 2.7.4.10, 2.7.4.4 | 1256230.3.2095_17.peg | -
ADNCYC: Adenylate Cyclase | ATP -> 3,5-cyclic AMP(1-) + Diphosphate | cytoplasm | 4.6.1.1 | WP_003564144.1 or LPL7_RS10675 or WP_003564144.1 or LPL7_RS10675 | -
ADNK1: Adenosine Kinase | Adenosine + ATP -> ADP + AMP + H+ | cytoplasm | 2.7.1.20, 2.7.1.74 | WP_016372836.1 or LPL7_RS12065 | -
ADPRDP: ADPribose Diphosphatase | ADPribose + H2O -> AMP + 2 H+ + alpha-D-Ribose 5-phosphate | cytoplasm | 3.6.1.13 | WP_003590593.1 or WP_003576527.1 or WP_003599197.1 or LPL7_RS09325 or WP_003568221.1 or WP_003588860.1 or LPL7_RS13390 or LPL7_RS11615 | -
BPNT: 3, 5-Bisphosphate Nucleotidase | H2O + adenosine 3,5-bismonophosphate(4-) -> AMP + phosphate | cytoplasm | 3.1.3.7, 3.1.3.97 | - | -
CYTDK1: ATPcytidine 5-Phosphotransferase | ATP + Cytidine -> ADP + CMP + H+ | cytoplasm | 2.7.1.213, 2.7.1.48 | LPL7_RS12245 or WP_003575382.1 | -
CYTDK2: cytidine kinase (GTP) | Cytidine + GTP -> CMP + GDP + H+ | cytoplasm | 2.7.1.213, 2.7.1.48 | LPL7_RS12245 or WP_003575382.1 | -
CYTK1: Cytidylate Kinase (CMP) | ATP + CMP <-> ADP + CDP | cytoplasm | 2.7.4.14, 2.7.4.25 | WP_003565355.1 or LPL7_RS13695 | -
ADK5: adenylate kinase (CTP) | AMP + CTP <-> ADP + CDP | cytoplasm | - | 1256230.3.2095_17.peg | -
NDPK3: Nucleoside-Diphosphate Kinase (ATP:CDP) | ATP + CDP <-> ADP + CTP | cytoplasm | 2.7.4.6 | LPL7_RS07115 or WP_003569272.1 | -
RNTR3: ribonucleoside-triphosphate reductase (CTP) | CTP + Reduced thioredoxin -> dCTP + H2O + Oxidized thioredoxin | cytoplasm | 1.17.4.2 | LPL7_RS04645 | -
ADK8: adenylate kinase (dCTP) | AMP + dCTP <-> ADP + dCDP | cytoplasm | - | 1256230.3.2095_17.peg | -
CYTK2: Cytidylate Kinase (dCMP) | ATP + dCMP <-> ADP + dCDP | cytoplasm | 2.7.4.13, 2.7.4.14, 2.7.4.25 | WP_003565355.1 or LPL7_RS13695 | -
NDPK7: Nucleoside-Diphosphate Kinase (ATP:dCDP) | ATP + dCDP <-> ADP + dCTP | cytoplasm | 2.7.4.6 | LPL7_RS07115 or WP_003569272.1 | -
RNDR3: Ribonucleoside-Diphosphate Reductase (CDP) | CDP + Reduced thioredoxin -> dCDP + H2O + Oxidized thioredoxin | cytoplasm | 1.17.4.1 | LPL7_RS13230 and LPL7_RS07070 and LPL7_RS13235 | -
DADA: Deoxyadenosine Deaminase | 2-deoxyadenosine + H2O + H+ -> Deoxyinosine + Ammonium | cytoplasm | 3.5.4.4 | LPL7_RS07990 or WP_016372823.1 | -
DADNK: Deoxyadenosine Kinase | ATP + 2-deoxyadenosine -> ADP + dAMP(2-) + H+ | cytoplasm | 2.7.1.145, 2.7.1.74, 2.7.1.76 | LPL7_RS11235 and LPL7_RS11235 | -
r0345: ATP:AMP Phosphotransferase Ec:2.7.4.11 | ATP + dAMP(2-) <-> ADP + dADP | cytoplasm | 2.7.4.11 | LPL7_RS04485 or WP_003567523.1 | -
ADK7: adenylate kinase (dATP) | AMP + dATP <-> ADP + dADP | cytoplasm | - | 1256230.3.2095_17.peg | -
GK2: guanylate kinase (GMPdATP) | dATP + GMP <-> dADP + GDP | cytoplasm | 2.7.4.8 | LPL7_RS12425 or WP_003564691.1 or LPL7_RS09730 or WP_003585182.1 | -
NDPK8: Nucleoside-Diphosphate Kinase (ATP:dADP) | ATP + dADP <-> ADP + dATP | cytoplasm | 2.7.4.6 | LPL7_RS07115 or WP_003569272.1 | -
DURIK1: Deoxyuridine Kinase (ATP:Deoxyuridine) | ATP + Deoxyuridine -> ADP + dUMP + H+ | cytoplasm | 2.7.1.145, 2.7.1.21 | LPL7_RS10995 or WP_003590443.1 | -
TMDS: Thymidylate Synthase | dUMP + 5,10-Methylenetetrahydrofolate -> 7,8-Dihydrofolate + dTMP | cytoplasm | 2.1.1.45 | 1256230.3.84_20.peg | -
DTMPK: DTMP Kinase | ATP + dTMP -> ADP + dTDP | cytoplasm | 2.7.4.12, 2.7.4.13, 2.7.4.9 | LPL7_RS07745 or WP_016372809.1 | -
ADK10: adenylate kinase (dTTP) | AMP + dTTP <-> ADP + dTDP | cytoplasm | - | 1256230.3.2095_17.peg | -
NDPK4: Nucleoside-Diphosphate Kinase (ATP:dTDP) | ATP + dTDP <-> ADP + dTTP | cytoplasm | 2.7.4.6 | LPL7_RS07115 or WP_003569272.1 | -
URIDK3: ATP:dUMP Phosphotransferase | ATP + dUMP <-> ADP + dUDP | cytoplasm | 3.2.1.18 | WP_003585182.1 or LPL7_RS09730 or LPL7_RS12425 or WP_003564691.1 or WP_016372809.1 | -
ADK11: adenylate kinase (dUTP) | AMP + dUTP <-> ADP + dUDP | cytoplasm | - | 1256230.3.2095_17.peg | -
NDPK6: Nucleoside-Diphosphate Kinase (ATP:dUDP) | ATP + dUDP <-> ADP + dUTP | cytoplasm | 2.7.4.6 | LPL7_RS07115 or WP_003569272.1 | -
DURIPP: Deoxyuridine Phosphorylase | Deoxyuridine + phosphate <-> 2-Deoxy-D-ribose 1-phosphate + uracil | cytoplasm | 2.4.2.1, 2.4.2.2, 2.4.2.3, 2.4.2.4 | LPL7_RS02320 or WP_016372824.1 or LPL7_RS07995 or WP_003589656.1 | -
INSH: Inosine hydrolase | H2O + Inosine -> Hypoxanthine + D-ribose | cytoplasm | 3.2.2.8 | WP_003565891.1 | -
NDPK1: Nucleoside-Diphosphate Kinase (ATP:GDP) | ATP + GDP <-> ADP + GTP | cytoplasm | 2.7.4.6 | LPL7_RS07115 or WP_003569272.1 | -
NDPK10: Nucleoside-Diphosphate Kinase (ATP:DIDP) | ATP + dIDP <-> ADP + dITP(4-) | cytoplasm | 2.7.4.6 | WP_003569272.1 | -
NDPK2: Nucleoside-Diphosphate Kinase (ATP:UDP) | ATP + UDP <-> ADP + UTP | cytoplasm | 2.7.4.6 | 1256230.3.1519_16.peg | -
CTPS1: CTP Synthase (NH3) | ATP + Ammonium + UTP -> ADP + CTP + 2 H+ + phosphate | cytoplasm | 6.3.4.2 | LPL7_RS07500 or LPL7_RS08330 or WP_012492174.1 | -
CYTDK4: UTPcytidine 5-phosphotransferase | Cytidine + UTP -> CMP + H+ + UDP | cytoplasm | 2.7.1.48 | LPL7_RS12245 or WP_003575382.1 | -
RNTR4: ribonucleoside-triphosphate reductase (UTP) | Reduced thioredoxin + UTP -> dUTP + H2O + Oxidized thioredoxin | cytoplasm | 1.17.4.2 | LPL7_RS04645 | -
UTPATPT: Uridine triphosphate:AMP phosphotransferase | AMP + UTP <-> ADP + UDP | cytoplasm | 2.7.4.10 | 1256230.3.2095_17.peg | -
NPPH: ATP:nucleoside-phosphate phosphotransferase | ATP + Nucleoside phosphate <-> ADP + Nucleoside diphosphate | cytoplasm | - | WP_003585182.1 or LPL7_RS09730 or WP_003564691.1 or LPL7_RS12425 | -
PUNP1: Purine-Nucleoside Phosphorylase (Adenosine) | Adenosine + phosphate <-> Adenine + alpha-D-Ribose 1-phosphate | cytoplasm | 2.4.2.1 | LPL7_RS02320 or WP_003589656.1 | -
PUNP7: Purine-Nucleoside Phosphorylase (Xanthosine) | phosphate + xanthosine <-> alpha-D-Ribose 1-phosphate + Xanthine | cytoplasm | 2.4.2.-, 2.4.2.1 | LPL7_RS02320 or WP_003589656.1 | -
RNDR1: Ribonucleoside-Diphosphate Reductase (ADP) | ADP + Reduced thioredoxin -> dADP + H2O + Oxidized thioredoxin | cytoplasm | 1.17.4.1 | LPL7_RS07070 and LPL7_RS13235 and LPL7_RS13230 | -
RNDR2: Ribonucleoside-Diphosphate Reductase (GDP) | GDP + Reduced thioredoxin -> dGDP + H2O + Oxidized thioredoxin | cytoplasm | 1.17.4.1 | LPL7_RS13230 and LPL7_RS13235 and LPL7_RS07070 | -
ADK9: adenylate kinase (dGTP) | AMP + dGTP <-> ADP + dGDP | cytoplasm | - | 1256230.3.2095_17.peg | -
DGK1: Deoxyguanylate Kinase (dGMP:ATP) | ATP + dGMP <-> ADP + dGDP | cytoplasm | 2.7.4.12, 2.7.4.13, 2.7.4.8 | LPL7_RS12425 or WP_003564691.1 or WP_003585182.1 or LPL7_RS09730 or WP_003564691.1 or LPL7_RS12425 or WP_003585182.1 or LPL7_RS09730 | -
NDPK5: Nucleoside-Diphosphate Kinase (ATP:dGDP) | ATP + dGDP <-> ADP + dGTP | cytoplasm | 2.7.4.6 | LPL7_RS07115 or WP_003569272.1 | -
RNDR4: Ribonucleoside-Diphosphate Reductase (UDP) | Reduced thioredoxin + UDP -> dUDP + H2O + Oxidized thioredoxin | cytoplasm | 1.17.4.1 | LPL7_RS13230 and LPL7_RS07070 and LPL7_RS13235 | -
RNTR1: ribonucleoside-triphosphate reductase (ATP) | ATP + Reduced thioredoxin -> dATP + H2O + Oxidized thioredoxin | cytoplasm | 1.17.4.2 | LPL7_RS04645 | -
RNTR2: ribonucleoside-triphosphate reductase (GTP) | GTP + Reduced thioredoxin -> dGTP + H2O + Oxidized thioredoxin | cytoplasm | 1.17.4.2 | LPL7_RS04645 | -
TMDK1: Thymidine Kinase (ATP:Thymidine) | ATP + Thymidine -> ADP + dTMP + H+ | cytoplasm | 2.7.1.145, 2.7.1.21 | LPL7_RS10995 or WP_003590443.1 | -
UMPK: UMP Kinase | ATP + UMP <-> ADP + UDP | cytoplasm | 2.7.4.14, 2.7.4.22, 2.7.4.4 | WP_003567523.1 or LPL7_RS04485 or WP_003564691.1 or LPL7_RS12425 or LPL7_RS09730 or WP_003585182.1 | -
r0456: ATP:Deoxyguanosine 5-Phosphotransferase | ATP + Deoxyguanosine -> ADP + dGMP + H+ | cytoplasm | 2.7.1.113 | (LPL7_RS11235 and LPL7_RS11235) or LPL7_RS11235 | -
r1384: Guanosine Aminohydrolase | Guanosine + H2O + H+ <-> Ammonium + xanthosine | cytoplasm | 3.5.4.15 | LPL7_RS13435 or WP_003565465.1 | -
ADSS: Adenylosuccinate Synthase | L-aspartate + GTP + IMP -> N6-(1,2-Dicarboxyethyl)-AMP + GDP + 2 H+ + phosphate | cytoplasm | 6.3.4.4 | 1256230.3.2048.peg | -
CYTDK3: ITPcytidine 5-phosphotransferase | Cytidine + ITP(3-) -> CMP + H+ + IDP(3-) | cytoplasm | 2.7.4.14 | LPL7_RS13695 or WP_003565355.1 | -
NDPK9: Nucleoside-Diphosphate Kinase (ATP:IDP) | ATP + IDP(3-) <-> ADP + ITP(3-) | cytoplasm | 2.7.4.6 | LPL7_RS07115 or WP_003569272.1 | -
GK1: Guanylate Kinase (GMP:ATP) | ATP + GMP <-> ADP + GDP | cytoplasm | 2.7.4.8 | LPL7_RS09730 or WP_003585182.1 or WP_003564691.1 or LPL7_RS12425 or LPL7_RS12425 or WP_003564691.1 or LPL7_RS09730 or WP_003585182.1 | -
GMPR: GMP Reductase | GMP + 2 H+ + NADPH -> IMP + NADP+ + Ammonium | cytoplasm | 1.7.1.7 | 1256230.3.732.peg | -
IMPD: IMP Dehydrogenase | H2O + IMP + NAD+ -> H+ + NADH + Xanthosine 5-phosphate | cytoplasm | 1.1.1.205 | 1256230.3.876_19.peg | -
GMPS2: GMP Synthase | ATP + L-glutamine + H2O + Xanthosine 5-phosphate -> AMP + L-glutamate + GMP + 2 H+ + Diphosphate | cytoplasm | 6.3.5.2 | 1256230.3.2330_17.peg | -